Fatty acid elongation in Latilactobacillus curvatus
Subsystem of Lactobacillus curvatus strain RI-406 (Tjmoutinho/Lactobacillus), a genome-scale metabolic model of Latilactobacillus curvatus. It holds 6 reactions and 2 genes.
The model file names no subsystems; reactions are grouped by the subsystem or pathway that their identifiers have in BiGG, VMH, KEGG or MetaCyc, so a group may be only a fragment of its pathway.

1. Hexanoyl-CoA:acetyl-CoA C-acyltransferase, EC 2.3.1.16
   Acetyl-CoA + Hexanoyl-CoA <-> CoA + 3-Oxooctanoyl-CoA  (cytosol)
   Genes: 28038__SBML_DOT SBML_DOT__peg_._114

2. Octanoyl-CoA:acetyl-CoA C-acyltransferase, EC 2.3.1.16
   Acetyl-CoA + Octanoyl-CoA <-> CoA + 3-Oxodecanoyl-CoA  (cytosol)
   Genes: 28038__SBML_DOT SBML_DOT__peg_._114

3. myristoyl-CoA:acetylCoA C-myristoyltransferase, EC 2.3.1.155, 2.3.1.16
   Acetyl-CoA + Myristoyl-CoA <-> CoA + 3-Oxopalmitoyl-CoA  (cytosol)
   Genes: 28038__SBML_DOT SBML_DOT__peg_._114

4. Decanoyl-CoA:acetyl-CoA C-acyltransferase, EC 2.3.1.16
   Acetyl-CoA + Decanoyl-CoA <-> CoA + 3-Oxododecanoyl-CoA  (cytosol)
   Genes: 28038__SBML_DOT SBML_DOT__peg_._114

5. butanoyl-CoA:acetyl-CoA C-butanoyltransferase, EC 2.3.1.16, 2.3.1.9
   Acetyl-CoA + Butyryl-CoA <-> CoA + 3-Oxohexanoyl-CoA  (cytosol)
   Genes: 28038__SBML_DOT SBML_DOT__peg_._114 or 28038__SBML_DOT SBML_DOT__peg_._114

6. Lauroyl-CoA:acetyl-CoA C-acyltransferase, EC 2.3.1.16
   Acetyl-CoA + Lauroyl-CoA <-> CoA + 3-Oxotetradecanoyl-CoA  (cytosol)
   Genes: 28038__SBML_DOT SBML_DOT__peg_._114